AGORA2 Escherichia coli SE11: ROS detoxification
Organism: Escherichia coli SE11
3 reactions and 6 genes.

1. Superoxide Dismutase, EC 1.15.1.1
   2 H+ + 2 superoxide → Hydrogen peroxide + O2  (cytosol)
   Genes: 6666666.59080.peg.4426 or 6666666.59080.peg.1935 or 6666666.59080.peg.1947

2. hydrogen peroxide reductase (thioredoxin), EC 1.11.1.7
   Hydrogen peroxide + Reduced thioredoxin → 2 H2O + Oxidized thioredoxin  (cytosol)
   Genes: 6666666.59080.peg.4290

3. Hydrogen-Peroxide:Hydrogen-Peroxide Oxidoreductase Ec:1.11.1.6
   2 Hydrogen peroxide → 2 H2O + O2  (cytosol)
   Genes: 6666666.59080.peg.4465 or 6666666.59080.peg.2072

Genes: 6666666.59080.peg.4426, 6666666.59080.peg.1935, 6666666.59080.peg.1947, 6666666.59080.peg.4290, 6666666.59080.peg.4465, 6666666.59080.peg.2072